1,3-propanediol biosynthesis (engineered) in Faecalibacterium prausnitzii
Subsystem of Generated by homology with MetaCyc database (JunGeng/Microbiota-D3), a genome-scale metabolic model of Faecalibacterium prausnitzii. It holds 4 reactions and 5 genes.

- ATP + D-Glucose -> ADP + D-glucose-6-phosphate + H+ in the system. glucokinase;alpha-D-glucopyranose 6-kinase;ATP:D-glucose 6-phosphotransferase;hexokinase (EC 2.7.1.1, 2.7.1.2), encoded by WP_005934432.1 or WP_035394699.1.
- D-glucose-6-phosphate <-> beta-D-fructofuranose 6-phosphate in the system. phosphohexose isomerase;phosphoglucose isomerase;glucose-6-phosphate isomerase;Glucose-6-phosphate isomerase;glucose 6-phosphate isomerase (EC 5.3.1.9), encoded by WP_005932941.1.
- ATP + beta-D-fructofuranose 6-phosphate -> ADP + beta-D-fructose 1,6-bisphosphate + H+ in the system. 6-phosphofructokinase;6-phosphofructose kinase (EC 2.7.1.11), encoded by WP_005936506.1.
- beta-D-fructose 1,6-bisphosphate <-> glycerone phosphate + D-glyceraldehyde 3-phosphate in the system. fructose-bisphosphate aldolase;fructose-1,6-bisphosphate aldolase;D-fructose-1,6-bisphosphate D-glyceraldehyde-3-phosphate-lyase (glycerone-phosphate-forming);fructose bisphosphate aldolase;D-fructose 1,6-bisphosphate aldolase (EC 4.1.2.13), encoded by WP_005935203.1.

Genes: WP_005934432.1, WP_035394699.1, WP_005935203.1, WP_005936506.1, WP_005932941.1